Methionine and cysteine metabolism in Prevotella shahii JCM 12083
Subsystem of AGORA 1.03 Prevotella shahii JCM 12083, a genome-scale metabolic model of Prevotella shahii JCM 12083. It holds 16 reactions and 16 genes.

reaction | equation | compartment | EC | gene rule | PMID
AHCYSNS_r: S-adenosylhomocysteine nucleosidase reversible | S-Adenosyl-L-homocysteine + H2O <=> Adenine + S-Ribosyl-L-homocysteine | cytosol | 3.2.2.9 | g.242275.CDS.1286 and g.242275.CDS.1286 | -
RHC: ribosylhomocysteinase | H2O + S-Ribosyl-L-homocysteine => L-homocysteine + D-ribose | cytosol | - | - | -
AHSERL3: O-Acetyl-L-homoserine acetate-lyase | O-Acetyl-L-homoserine + Reduced thioredoxin + thiosulfate(2-) <=> acetate + H+ + L-homocysteine + Sulfite + Oxidized thioredoxin | cytosol | - | g.242275.CDS.361 or g.242275.CDS.42 | -
CYSS3r: cysteine synthase (Thiosulfate) | O-Acetyl-L-serine + Reduced thioredoxin + thiosulfate(2-) <=> acetate + L-cysteine + H+ + Sulfite + Oxidized thioredoxin | cytosol | - | g.242275.CDS.2479 or g.242275.CDS.2332 | -
CYSTS: Cystathionine Beta-Synthase | L-homocysteine + L-serine => L-cystathionine + H2O | cytosol | 4.2.1.22 | - | -
CYSTGL: Cystathionine G-Lyase | L-cystathionine + H2O => 2-Oxobutanoate + L-cysteine + Ammonium | cytosol | 4.4.1.1 | - | -
CYSTL: cystathionine b-lyase | L-cystathionine + H2O => L-homocysteine + Ammonium + pyruvate | cytosol | 4.4.1.8 | g.242275.CDS.262 or g.242275.CDS.905 | -
METS: Methionine Synthase | 5-Methyltetrahydrofolate + L-homocysteine => H+ + L-methionine + 5,6,7,8-Tetrahydrofolate | cytosol | 2.1.1.13 | g.242275.CDS.204 or g.242275.CDS.927 | -
METAT: Methionine Adenosyltransferase | ATP + H2O + L-methionine => S-Adenosyl-L-methionine + phosphate + Diphosphate | cytosol | 2.5.1.6 | g.242275.CDS.2246 or g.242275.CDS.2997 | -
RHCCE: S-ribosylhomocysteine cleavage enzyme | S-Ribosyl-L-homocysteine => 4,5-dihydroxy-2,3-pentanedione + L-homocysteine | cytosol | 4.4.1.21 | g.242275.CDS.1320 | -
AHSERL2: O-acetylhomoserine (thiol)-lyase | O-Acetyl-L-homoserine + Hydrogen sulfide => acetate + H+ + L-homocysteine | cytosol | 2.5.1.49 | g.242275.CDS.361 or g.242275.CDS.42 | -
HSST: homoserine O-succinyltransferase | L-homoserine + Succinyl-CoA => CoA + O-Succinyl-L-homoserine | cytosol | 2.3.1.46 | g.242275.CDS.19 | -
SHSL2: O-succinylhomoserine lyase (H2S), irreversible | Hydrogen sulfide + O-Succinyl-L-homoserine => H+ + L-homocysteine + Succinate | cytosol | 2.5.1.-, 2.5.1.48 | g.242275.CDS.361 or g.242275.CDS.42 | -
SERATi: Serine acetyltransferase (EC 2.3.1.30) | Acetyl-CoA + L-serine => O-Acetyl-L-serine + CoA | cytosol | - | g.242275.CDS.3224 | -
CYSS: cysteine synthase | O-Acetyl-L-serine + Hydrogen sulfide => acetate + L-cysteine + H+ | cytosol | 2.5.1.47, 2.5.1.65 | g.242275.CDS.2332 or g.242275.CDS.2479 | -
r0060: L-Serine Ammonia-Lyase Ec:4.3.1.17 | L-serine => Ammonium + pyruvate | cytosol | - | (g.242275.CDS.2750 or g.242275.CDS.2018) and (g.242275.CDS.2018 or g.242275.CDS.2750) | -